Pentose Phosphate Pathway in Bacteroides thetaiotaomicron VPI-5482
Subsystem of Model Exported from COBRA Toolbox (danielriosgarza/hungerGamesModel), a genome-scale metabolic model of Bacteroides thetaiotaomicron VPI-5482. It holds 15 reactions and 20 genes.

1. Deoxyribokinase, EC 2.7.1.15
   H+ + ADP + 2-Deoxy-D-ribose 5-phosphate <-> ATP(4-) + Deoxyribose  (cytoplasm)
   Genes: BT_2799 or BT_3576 or (BT_2803 and BT_2804)

2. ATPSedoheptulose 7-phosphate 1-phosphotransferase, EC 2.7.1.11
   ATP(4-) + Sedoheptulose 7-phosphate -> H+ + ADP + Sedoheptulose 1,7-bisphosphate  (cytoplasm)
   Genes: BT_1102 or BT_2062 or BT_3356

3. Sedoheptulose 1,7-bisphosphate D-glyceraldehyde-3-phosphate-lyase, EC 4.1.2.13
   Sedoheptulose 1,7-bisphosphate <-> Dihydroxyacetone phosphate + D-Erythrose 4-phosphate  (cytoplasm)
   Genes: BT_1106 or BT_1659 or BT_1691

4. transaldolase, EC 2.2.1.2
   Glyceraldehyde 3-phosphate + Sedoheptulose 7-phosphate <-> D-Erythrose 4-phosphate + D-Fructose 6-phosphate  (cytoplasm)
   Genes: BT_1658

5. transketolase, EC 2.2.1.1
   D-Erythrose 4-phosphate + D-Xylulose 5-phosphate <-> Glyceraldehyde 3-phosphate + D-Fructose 6-phosphate  (cytoplasm)
   Genes: BT_0347

6. 2-dehydro-3-deoxy-D-gluconate-6-phosphate, EC 4.1.2.14
   2-Dehydro-3-deoxy-D-gluconate 6-phosphate <-> pyruvate + Glyceraldehyde 3-phosphate  (cytoplasm)
   Genes: BT_0489

7. transketolase, EC 2.2.1.1
   alpha-D-Ribose 5-phosphate + D-Xylulose 5-phosphate <-> Glyceraldehyde 3-phosphate + Sedoheptulose 7-phosphate  (cytoplasm)
   Genes: BT_0347

8. phosphoribosylpyrophosphate synthetase, EC 2.7.6.1
   ATP(4-) + alpha-D-Ribose 5-phosphate <-> H+ + AMP + 5-Phospho-alpha-D-ribose 1-diphosphate  (cytoplasm)
   Genes: BT_0748

9. ribokinase, EC 2.7.1.15
   ATP(4-) + D-Ribose -> H+ + ADP + alpha-D-Ribose 5-phosphate  (cytoplasm)
   Genes: BT_2799 or BT_3576 or (BT_2803 and BT_2804)

10. ribose-5-phosphate isomerase, EC 5.3.1.6
   alpha-D-Ribose 5-phosphate <-> D-Ribulose 5-phosphate  (cytoplasm)
   Genes: BT_0346 or BT_1986

11. ribulose 5-phosphate 3-epimerase, EC 5.1.3.1
   D-Ribulose 5-phosphate <-> D-Xylulose 5-phosphate  (cytoplasm)
   Genes: BT_3946

12. beta-D-Glucose-6-phosphateNADP+ 1-oxoreductase, EC 1.1.1.49
   NADP+ + beta-D-glucose 6-phosphate <-> H+ + NADPH + 6-phospho-D-glucono-1,5-lactone  (cytoplasm)
   Genes: BT_1221

13. glucose 6-phosphate dehydrogenase, EC 1.1.1.49
   NADP+ + D-Glucose 6-phosphate <-> H+ + NADPH + 6-phospho-D-glucono-1,5-lactone  (cytoplasm)
   Genes: BT_1221

14. 6-phosphogluconolactonase, EC 3.1.1.31
   H2O + 6-phospho-D-glucono-1,5-lactone -> H+ + 6-Phospho-D-gluconate  (cytoplasm)
   Genes: BT_1220

15. phosphogluconate dehydrogenase, EC 1.1.1.44
   NADP+ + 6-Phospho-D-gluconate -> NADPH + CO2 + D-Ribulose 5-phosphate  (cytoplasm)
   Genes: BT_1222

Genes: BT_2799, BT_3576, BT_2803, BT_2804, BT_0489, BT_1106, BT_1659, BT_1691, BT_1221, BT_1222, BT_1102, BT_2062, BT_3356, BT_1220, BT_0748, BT_3946, BT_0346, BT_1986, BT_1658, BT_0347